# Cardiolipin Biosynthesis CL(18:1(9Z)/18:1(9Z)/22:6(4Z,7Z,10Z,13Z,16Z,19Z)/22:5(7Z,10Z,13Z,16Z,19Z)) (SMP0079293, PW080309)

Organism: Bos taurus
Category: Metabolite Pathway / Metabolic
Propagated by homology from SMP0029095

## Reactions
1. NADH + Dihydroxyacetone phosphate + Hydrogen Ion => NAD + Glycerol 3-phosphate; catalyst: Glycerol-3-phosphate dehydrogenase [NAD(+)], cytoplasmic (GPD1)
2. Oleoyl-CoA + Glycerol 3-phosphate => Coenzyme A + LPA(18:1(9Z)/0:0); catalyst: Dihydroxyacetone phosphate acyltransferase (GNPAT)
3. LPA(18:1(9Z)/0:0) + Oleoyl-CoA => Coenzyme A + PA(18:1(9Z)/18:1(9Z)); catalyst: 1-acyl-sn-glycerol-3-phosphate acyltransferase delta (AGPAT4)
4. Transport: PA(18:1(9Z)/18:1(9Z)) [Mitochondrial Outer Membrane] => PA(18:1(9Z)/18:1(9Z)) [Mitochondrial Inner Membrane]
5. Cytidine triphosphate + PA(18:1(9Z)/18:1(9Z)) => CDP-DG(18:1(9Z)/18:1(9Z)) + Pyrophosphate; catalyst: Phosphatidate cytidylyltransferase 2 (CDS2); EC 2.7.7.41
6. CDP-DG(18:1(9Z)/18:1(9Z)) + Glycerol 3-phosphate => Cytidine monophosphate + PGP(18:1(9Z)/18:1(9Z)); catalyst: CDP-diacylglycerol--glycerol-3-phosphate 3-phosphatidyltransferase, mitochondrial (PGS1); EC 2.7.8.5
7. Water + PGP(18:1(9Z)/18:1(9Z)) => PG(18:1(9Z)/18:1(9Z)) + Phosphate; catalyst: Protein tyrosine phosphatase, mitochondrial 1 (PTPMT1)
8. PG(18:1(9Z)/18:1(9Z)) + CDP-DG(22:6(4Z,7Z,10Z,13Z,16Z,19Z)/22:5(7Z,10Z,13Z,16Z,19Z)) => Cytidine monophosphate + CL(18:1(9Z)/18:1(9Z)/22:6(4Z,7Z,10Z,13Z,16Z,19Z)/22:5(7Z,10Z,13Z,16Z,19Z)); catalyst: CRLS1 protein (CRLS1)

## Linked pathways
Glycolysis via Dihydroxyacetone phosphate

## Proteins
Glycerol-3-phosphate dehydrogenase [NAD(+)], cytoplasmic (GPD1, Q5EA88); Phosphatidate cytidylyltransferase 2 (CDS2, A0JNC1); Dihydroxyacetone phosphate acyltransferase (GNPAT, A4IF87); CDP-diacylglycerol--glycerol-3-phosphate 3-phosphatidyltransferase, mitochondrial (PGS1, Q2KJ28); CRLS1 protein (CRLS1, A5PJS7); Protein tyrosine phosphatase, mitochondrial 1 (PTPMT1, Q2NKZ7); 1-acyl-sn-glycerol-3-phosphate acyltransferase delta (AGPAT4, Q5E9R2)

## Metabolites
CDP-DG(18:1(9Z)/18:1(9Z)); CDP-DG(22:6(4Z,7Z,10Z,13Z,16Z,19Z)/22:5(7Z,10Z,13Z,16Z,19Z)); CL(18:1(9Z)/18:1(9Z)/22:6(4Z,7Z,10Z,13Z,16Z,19Z)/22:5(7Z,10Z,13Z,16Z,19Z)); Coenzyme A; Cytidine monophosphate; Cytidine triphosphate; Dihydroxyacetone phosphate; Glycerol 3-phosphate; Hydrogen Ion; LPA(18:1(9Z)/0:0); NAD; NADH; Oleoyl-CoA; PA(18:1(9Z)/18:1(9Z)); PG(18:1(9Z)/18:1(9Z)); PGP(18:1(9Z)/18:1(9Z)); Phosphate; Pyrophosphate; Water

## Description
Cardiolipin (CL) is an important component of the inner mitochondrial membrane where it constitutes about 20% of the total lipid composition. It is essential for the optimal function of numerous enzymes that are involved in mitochondrial energy metabolism. (Wikipedia) Cardiolipin biosynthesis occurs mainly in the mitochondria, but there also exists an alternative synthesis route for CDP-diacylglycerol that takes place in the endoplasmic reticulum. This second route may supplement this pathway. All membrane-localized enzymes are coloured dark green in the image. First, dihydroxyacetone phosphate (or glycerone phosphate) from glycolysis is used by the cytosolic enzyme glycerol-3-phosphate dehydrogenase [NAD(+)] to synthesize sn-glycerol 3-phosphate. Second, the mitochondrial outer membrane enzyme glycerol-3-phosphate acyltransferase esterifies an acyl-group to the sn-1 position of sn-glycerol 3-phosphate to form 1-acyl-sn-glycerol 3-phosphate (lysophosphatidic acid or LPA). Third, the enzyme 1-acyl-sn-glycerol-3-phosphate acyltransferase converts LPA into phosphatidic acid (PA or 1,2-diacyl-sn-glycerol 3-phosphate) by esterifying an acyl-group to the sn-2 position of the glycerol backbone. PA is then transferred to the inner mitochondrial membrane to continue cardiolipin synthesis. Fourth, magnesium-dependent phosphatidate cytidylyltransferase catalyzes the conversion of PA into CDP-diacylglycerol. Fifth, CDP-diacylglycerol--glycerol-3-phosphate 3-phosphatidyltransferase synthesizes phosphatidylglycerophosphate (PGP). Sixth, phosphatidylglycerophosphatase and protein-tyrosine phosphatase dephosphorylates PGP to form phosphatidylglycerol (PG). Last, cardiolipin synthase catalyzes the synthesis of cardiolipin by transferring a phosphatidyl group from a second CDP-diacylglycerol to PG. It requires a divalent metal cation cofactor.

## References
PMID 22409430, PMID 16305752, PMID 19393038